# Caprolactam degradation - Streptomyces sp. MOE7
KEGG pathway stro00930
Organism: Streptomyces sp. MOE7 (Prokaryotes > Bacteria > Actinomycetota > Streptomyces)
Genes are placed on KEGG's reference pathway by orthology. The organism may not use every step.
Class: Metabolism > Xenobiotics biodegradation and metabolism

[Reactions]
* 5-Carboxy-2-pentenoyl-CoA => (3S)-3-Hydroxyadipyl-CoA. 5-Carboxy-2-pentenoyl-CoA + H2O <=> (3S)-3-Hydroxyadipyl-CoA (R06942, EC 4.2.1.17). Catalysed by enoyl-CoA hydratase: STRMOE7_26735; 3-hydroxyacyl-CoA dehydrogenase / enoyl-CoA hydratase / 3-hydroxybutyryl-CoA epimerase: STRMOE7_31700.
* (3S)-3-Hydroxyadipyl-CoA => 3-Oxoadipyl-CoA. (3S)-3-Hydroxyadipyl-CoA + NAD+ <=> 3-Oxoadipyl-CoA + NADH + H+ (R06941, EC 1.1.1.35). Catalysed by 3-hydroxyacyl-CoA dehydrogenase / enoyl-CoA hydratase / 3-hydroxybutyryl-CoA epimerase: STRMOE7_31700.
